One subsystem of Model Exported from COBRA Toolbox (emilpaulitz/PCM), a genome-scale metabolic model of Arabidopsis thaliana: 7 reactions and 15 genes.

- Adenosine 5-triphosphate + Aspartate → Adenosine 5-diphosphate + Aspartyl-4-phosphate in the chloroplast. ATP:L-aspartate 4-phosphotransferase (EC 2.7.2.4), encoded by LOC117919964 or LOC117930862 or lcl_NC_048448.1_prot_XP_034675986.1_2927.
- Nicotinamide adenine dinucleotide phosphate + Orthophosphate + Aspartate 4-semialdehyde ⇌ Nicotinamide adenine dinucleotide phosphate - reduced + H+, proton + Aspartyl-4-phosphate in the chloroplast. L-Aspartate-4-semialdehyde:NADP+ oxidoreductase (phosphorylating) (EC 1.2.1.11), encoded by LOC117924137.
- alpha-Ketoglutarate, 2-Oxoglutarate + Diaminopimelate ⇌ H2O, water + Glutamate + H+, proton + 2,3,4,5-Tetrahydrodipicolinate in the chloroplast. LL-2,6-diaminoheptanedioate:2-oxoglutarate aminotransferase (EC 2.6.1.83), encoded by LOC117905903 or LOC117927080 or LOC117929013 or lcl_NC_048432.1_prot_XP_034705094.1_150.
- H2O, water + Glutamate + H+, proton + 2,3,4,5-Tetrahydrodipicolinate → alpha-Ketoglutarate, 2-Oxoglutarate + Diaminopimelate in the chloroplast. DAP aminotransferase (EC 2.6.1.83), encoded by LOC117905903 or LOC117927080 or LOC117929013 or lcl_NC_048432.1_prot_XP_034705094.1_150.
- Diaminopimelate ⇌ meso-Diaminopimelate in the chloroplast. LL-2,6-Diaminoheptanedioate 2-epimerase (EC 5.1.1.7), encoded by LOC117921144 or lcl_NC_048438.1_prot_XP_034694837.1_996.
- H+, proton + meso-Diaminopimelate → CO2, carbon dioxide + Lysine in the chloroplast. DAP decarboxylase (EC 4.1.1.20), encoded by LOC117911498 or LOC117921599 or lcl_NC_048433.1_prot_XP_034681789.1_522 or lcl_NC_048433.1_prot_XP_034681790.1_521 or lcl_NC_048439.1_prot_XP_034695424.1_1152.
- Pyruvate + Aspartate 4-semialdehyde → H2O, water + H+, proton + (2S,4S)-4-Hydroxy-2,3,4,5-tetrahydrodipicolinate in the chloroplast. Tetrahydrodipicolinate synthase (EC 4.3.3.7), no gene assigned.

Genes: LOC117919964, LOC117930862, lcl_NC_048448.1_prot_XP_034675986.1_2927, LOC117924137, LOC117921144, lcl_NC_048438.1_prot_XP_034694837.1_996, LOC117905903, LOC117927080, LOC117929013, lcl_NC_048432.1_prot_XP_034705094.1_150, LOC117911498, LOC117921599, lcl_NC_048433.1_prot_XP_034681789.1_522, lcl_NC_048433.1_prot_XP_034681790.1_521, lcl_NC_048439.1_prot_XP_034695424.1_1152

Subsystem: MetaCyc:L-lysine biosynthesis VI